# Flagellar assembly - Mesorhizobium ciceri CC1192
KEGG pathway mcic02040
Organism: Mesorhizobium ciceri CC1192 (Prokaryotes > Bacteria > Alphaproteobacteria > Mesorhizobium)
Projected from a reference pathway through KEGG orthologs, so not all of it need apply to this organism.
Class: Cellular Processes > Cell motility

[Genes]
  A4R28_16890: flagellar hook-basal body protein FliE [K02408]
  A4R28_16940: flagellar M-ring protein FliF [K02409]
  A4R28_16840: flagellar motor switch protein FliG [K02410]
  fliI (A4R28_16870): flagellar protein export ATPase FliI [K02412; EC 7.4.2.8]
  A4R28_16920: flagellar basal body-associated protein FliL [K02415]
  A4R28_16850: flagellar motor switch protein FliM [K02416]
  A4R28_16845: flagellar motor switch protein FliN [K02417]
  A4R28_16925: flagellar biosynthetic protein FliP [K02419]
  fliQ (A4R28_17005): flagellar biosynthetic protein FliQ [K02420]
  A4R28_17030: flagellar biosynthetic protein FliR [K02421]
  flhA (A4R28_17025): EscV/YscV/HrcV family type III secretion system export apparatus protein [K02400]
  flhB (A4R28_16835): flagellar biosynthesis protein FlhB [K02401]
  A4R28_16900: flagellar biosynthesis protein FlgA [K02386]
  flgB (A4R28_16880): flagellar biosynthesis protein FlgB [K02387]
  flgC (A4R28_16885): flagellar basal-body rod protein FlgC [K02388]
  flgD (A4R28_17000): flagellar basal body rod modification protein [K02389]
  A4R28_16975: flagellar biosynthesis protein FlgE [K02390]
  flgF (A4R28_16865): flagellar biosynthesis protein FlgF [K02391]
  A4R28_16895: flagellar basal-body rod protein FlgG [K02392]
  A4R28_16915: flagellar basal body L-ring protein [K02393]
  A4R28_16905: flagellar biosynthesis protein FlgI [K02394]
  A4R28_17075: flagellar biosynthesis protein FlgJ [K02395]
  flgK (A4R28_16980): flagellar biosynthesis protein FlgK [K02396]
  A4R28_16985: flagellar biosynthesis protein FlgL [K02397]
  A4R28_16930: flagellin [K02406]
  A4R28_16935: flagellin [K02406]
  A4R28_16855: flagellar motor stator protein MotA [K02556]
  A4R28_16950: flagellar motor protein MotB [K02557]
  A4R28_20335: hypothetical protein [K02557]
  A4R28_16955: chemotaxis protein MotC [K10564]
  A4R28_16960: chemotaxis protein MotD [K10565]
  A4R28_20080: amino acid ABC transporter substrate-binding protein [K02424]
  A4R28_15095: RNA polymerase sigma factor RpoD [K03086]
  A4R28_17950: RNA polymerase factor sigma-54 [K03092]
  A4R28_22000: hypothetical protein [K03092]
